Results_151012_glucose_0.25_iMM904_NADcorrected_1127_FTHFLm_YPD_g_m_n_c (tlawrence3/Tasmanian-Devil): Threonine and Lysine Metabolism
Organism: Saccharomyces cerevisiae S288C
11 reactions and 9 genes.
The model file names no subsystems; reactions are grouped by the subsystem or pathway that their identifiers have in BiGG, VMH, KEGG or MetaCyc, so a group may be only a fragment of its pathway.

- L 2 Aminoadipate → L 2 Aminoadipate 6 semialdehyde in the cytosol. L aminoadipate semialdehyde dehydrogenase  NADPH (EC 1.2.1.95, 1.2.1.), encoded by LYS2 [YBR115C] and LYS5 [YGL154C].
- L 2 Aminoadipate 6 semialdehyde + L_Glutamate ⇌ L_Saccharopine in the cytosol. Saccharopine dehydrogenase  NADP  L glutamate forming (EC 1.5.1.10, 1.5.1.9), encoded by LYS9 [YNR050C].
- L_Saccharopine ⇌ 2_Oxoglutarate + L_Lysine in the cytosol. Saccharopine dehydrogenase  NAD  L lysine forming (EC 1.5.1.7), encoded by LYS1 [YIR034C].
- L 2 Aminoadipate → L 2 Aminoadipate 6 semialdehyde in the cytosol. L aminoadipate semialdehyde dehydrogenase  NADH (EC 1.2.1.31), encoded by LYS2 [YBR115C] and LYS5 [YGL154C].
- L_Homoserine → O Phospho L homoserine in the cytosol. Homoserine kinase (EC 2.7.1.39), encoded by THR1 [YHR025W].
- O Phospho L homoserine → L_Threonine in the cytosol. Threonine synthase (EC 4.2.3.1), encoded by THR4 [YCR053W].
- 2 Hydroxybutane 1 2 4 tricarboxylate ⇌ But 1 ene 1 2 4 tricarboxylate in the mitochondrion. 2 methylcitrate dehydratase  mitochondrial, no gene assigned.
- But 1 ene 1 2 4 tricarboxylate ⇌ Homoisocitrate in the mitochondrion. Homoacontinate hydratase  mitochondrial (EC 4.2.1.114, 4.2.1.36), encoded by LYS4 [YDR234W].
- Homoisocitrate ⇌ Oxaloglutarate in the mitochondrion. Homoisocitrate dehydrogenase (EC 1.1.1.155, 1.1.1.286, 1.1.1.87), encoded by LYS12 [YIL094C].
- Oxaloglutarate ⇌ 2_Oxoadipate + CO2 in the mitochondrion. Non enzymatic reaction (EC 1.1.1.286, 1.1.1.87), no gene assigned.
- L_Threonine → 2_Oxobutanoate in the mitochondrion. L threonine deaminase  mitochondrial (EC 4.3.1.19), encoded by ILV1 [YER086W].